A KEGG organism pathway
Organism: Buchnera aphidicola JF98 (Acyrthosiphon pisum) (Prokaryotes > Bacteria > Enterobacteria > Buchnera)
Derived from the reference map by orthology, which does not show that the pathway is active here.

Reactions:
  Thiamin monophosphate => Thiamin diphosphate. ATP + Thiamin monophosphate <=> ADP + Thiamin diphosphate (R00617, EC 2.7.4.16). Catalysed by thiamine-monophosphate kinase: CWU_03020.
  Thiamin diphosphate => Thiamin triphosphate. Thiamin diphosphate + ADP <=> Thiamin triphosphate + AMP (R11319, EC 2.7.4.3). Catalysed by adenylate kinase: adk (CWU_03190).
  D-Glyceraldehyde 3-phosphate + Pyruvate => 1-Deoxy-D-xylulose 5-phosphate. Pyruvate + D-Glyceraldehyde 3-phosphate <=> 1-Deoxy-D-xylulose 5-phosphate + CO2 (R05636, EC 2.2.1.7). Catalysed by 1-deoxy-D-xylulose-5-phosphate synthase: CWU_03045.
  [Enzyme]-cysteine + L-Cysteine => [Enzyme]-S-sulfanylcysteine. [Enzyme]-cysteine + L-Cysteine <=> [Enzyme]-S-sulfanylcysteine + L-Alanine (R07460, EC 2.8.1.7). Catalysed by cysteine desulfurase: CWU_03860.

The pathway described above: Thiamine metabolism - Buchnera aphidicola JF98 (Acyrthosiphon pisum)
KEGG pathway baw00730
Class: Metabolism > Metabolism of cofactors and vitamins
